One subsystem of AGORA2 Staphylococcus aureus M1320, a genome-scale metabolic model of Staphylococcus aureus M1320, version 2.01: 9 reactions and 14 genes.

reaction | equation | compartment | EC | gene rule | PMID
Acetyl Coenzyme A C-Acetyltransferase | 2 Acetyl-CoA <-> Acetoacetyl-CoA + CoA | cytosol | 2.3.1.9 | (U7Q_RS16935 or U7Q_RS16335 or U7Q_RS04575) or (U7Q_RS04575 or U7Q_RS16935) | -
anthranilate synthase | chorismate + L-glutamine -> anthranilate + L-glutamate + H+ + Pyruvate | cytosol | 4.1.3.27 | 1158486.3.857_1.peg or 1158486.3.858_2.peg | -
anthranilate phosphoribosyltransferase | anthranilate + 5-Phospho-alpha-D-ribose 1-diphosphate -> Diphosphate + N-(5-Phospho-D-ribosyl)anthranilate | cytosol | 2.4.2.18 | 1158486.3.859_5.peg | -
phosphoribosylanthranilate isomerase | N-(5-Phospho-D-ribosyl)anthranilate <-> 1-(2-Carboxyphenylamino)-1-deoxy-D-ribulose 5-phosphate | cytosol | 5.3.1.24 | 1158486.3.861_6.peg | -
indole-3-glycerol-phosphate synthase | 1-(2-Carboxyphenylamino)-1-deoxy-D-ribulose 5-phosphate + H+ -> C-(3-Indolyl)-glycerol 3-phosphate + CO2 + H2O | cytosol | 4.1.1.48 | 1158486.3.860_9.peg | -
tryptophan synthase (indoleglycerol phosphate) | C-(3-Indolyl)-glycerol 3-phosphate + L-serine -> Glyceraldehyde 3-phosphate + H2O + L-tryptophan | cytosol | 4.2.1.20 | 1158486.3.862_11.peg or 1158486.3.863_10.peg | -
(1S,2R)-1-C-(indol-3-yl)glycerol 3-phosphate | C-(3-Indolyl)-glycerol 3-phosphate <-> Glyceraldehyde 3-phosphate + Indole | cytosol | 4.2.1.20 | U7Q_RS08400 and U7Q_RS08405 | -
tryptophan synthase (indole) | Indole + L-serine -> H2O + L-tryptophan | cytosol | 4.2.1.122, 4.2.1.20 | U7Q_RS08400 and U7Q_RS08405 | -
anthranilate synthase 2 | chorismate + Ammonium -> anthranilate + H2O + H+ + Pyruvate | cytosol | 4.1.3.27 | U7Q_RS08380 and U7Q_RS08375 | -

Subsystem: Tryptophan metabolism